Histidine metabolism - Rhizorhabdus wittichii DC-6
KEGG pathway sphd00340
Organism: Rhizorhabdus wittichii DC-6 (Prokaryotes > Bacteria > Alphaproteobacteria > Rhizorhabdus)
Genes are placed on KEGG's reference pathway by orthology. The organism may not use every step.
Class: Metabolism > Amino acid metabolism

Histidine biosynthesis, PRPP => histidine (module M00026, complete in this genome):
1) 5-Phospho-alpha-D-ribose 1-diphosphate <=> 1-(5-Phospho-D-ribosyl)-ATP. 1-(5-Phospho-D-ribosyl)-ATP + Diphosphate <=> ATP + 5-Phospho-alpha-D-ribose 1-diphosphate (R01071, EC 2.4.2.17). Catalysed by ATP phosphoribosyltransferase: HY78_11615; ATP phosphoribosyltransferase regulatory subunit: HY78_01720.
2) 1-(5-Phospho-D-ribosyl)-ATP => Phosphoribosyl-AMP. 1-(5-Phospho-D-ribosyl)-ATP + H2O <=> Phosphoribosyl-AMP + Diphosphate (R04035, EC 3.6.1.31). Catalysed by phosphoribosyl-ATP pyrophosphohydrolase: HY78_12690.
3) Phosphoribosyl-AMP => 5-(5-Phospho-D-ribosylaminoformimino)-1-(5-phosphoribosyl)-imidazole-4-carboxamide. Phosphoribosyl-AMP + H2O <=> 5-(5-Phospho-D-ribosylaminoformimino)-1-(5-phosphoribosyl)-imidazole-4-carboxamide (R04037, EC 3.5.4.19). Catalysed by phosphoribosyl-AMP cyclohydrolase: HY78_23780.
4) 5-(5-Phospho-D-ribosylaminoformimino)-1-(5-phosphoribosyl)-imidazole-4-carboxamide <=> N-(5'-Phospho-D-1'-ribulosylformimino)-5-amino-1-(5''-phospho-D-ribosyl)-4-imidazolecarboxamide (R04640, EC 5.3.1.16). Catalysed by phosphoribosylformimino-5-aminoimidazole carboxamide ribotide isomerase: HY78_11915.
5) N-(5'-Phospho-D-1'-ribulosylformimino)-5-amino-1-(5''-phospho-D-ribosyl)-4-imidazolecarboxamide => D-erythro-1-(Imidazol-4-yl)glycerol 3-phosphate. N-(5'-Phospho-D-1'-ribulosylformimino)-5-amino-1-(5''-phospho-D-ribosyl)-4-imidazolecarboxamide + L-Glutamine <=> D-erythro-1-(Imidazol-4-yl)glycerol 3-phosphate + 1-(5'-Phosphoribosyl)-5-amino-4-imidazolecarboxamide + L-Glutamate (R04558, EC 4.3.2.10). Catalysed by imidazole glycerol-phosphate synthase subunit HisF: HY78_11910; imidazole glycerol-phosphate synthase subunit HisH: HY78_11920.
6) D-erythro-1-(Imidazol-4-yl)glycerol 3-phosphate => 3-(Imidazol-4-yl)-2-oxopropyl phosphate. D-erythro-1-(Imidazol-4-yl)glycerol 3-phosphate <=> 3-(Imidazol-4-yl)-2-oxopropyl phosphate + H2O (R03457, EC 4.2.1.19). Catalysed by imidazoleglycerol-phosphate dehydratase: HY78_11925.
7) 3-(Imidazol-4-yl)-2-oxopropyl phosphate <=> L-Histidinol phosphate. L-Histidinol phosphate + 2-Oxoglutarate <=> 3-(Imidazol-4-yl)-2-oxopropyl phosphate + L-Glutamate (R03243, EC 2.6.1.9). Catalysed by histidinol-phosphate aminotransferase: HY78_10460, HY78_17135.
8) L-Histidinol phosphate => L-Histidinol. L-Histidinol phosphate + H2O <=> L-Histidinol + Orthophosphate (R03013, EC 3.1.3.15). Catalysed by histidinol-phosphatase: HY78_13345.
9) L-Histidinol => L-Histidinal. L-Histidinol + NAD+ <=> L-Histidinal + NADH + H+ (R03012, EC 1.1.1.23). Catalysed by histidinol dehydrogenase: HY78_11620.
10) L-Histidinal => L-Histidine. L-Histidinal + H2O + NAD+ <=> L-Histidine + NADH + H+ (R01163, EC 1.1.1.23). Catalysed by histidinol dehydrogenase: HY78_11620.

Histidine degradation, histidine => N-formiminoglutamate => glutamate (module M00045, partly present):
1) L-Histidine => Urocanate. L-Histidine <=> Urocanate + Ammonia (R01168, EC 4.3.1.3). Catalysed by histidine ammonia-lyase: HY78_01980.
2) Urocanate => 4-Imidazolone-5-propanoate. 4-Imidazolone-5-propanoate <=> Urocanate + H2O (R02914, EC 4.2.1.49). Catalysed by urocanate hydratase: HY78_01990.
3) 4-Imidazolone-5-propanoate => N-Formimino-L-glutamate. 4-Imidazolone-5-propanoate + H2O <=> N-Formimino-L-glutamate (R02288, EC 3.5.2.7). Catalysed by imidazolonepropionase: HY78_01975.
4) N-Formimino-L-glutamate => N-Formyl-L-glutamate. Reaction R02286. No gene is listed for this step.
5) N-Formyl-L-glutamate => L-Glutamate. N-Formyl-L-glutamate + H2O <=> Formate + L-Glutamate (R00525, EC 3.5.1.68). Catalysed by N-formylglutamate deformylase: HY78_01985.

Further reactions:
  L-Histidine => Hercynine. L-Histidine + 3 S-Adenosyl-L-methionine + H+ <=> Hercynine + 3 S-Adenosyl-L-homocysteine (R01169, EC 2.1.1.44). Catalysed by L-histidine Nalpha-methyltransferase: HY78_22775.
  Imidazole-4-acetaldehyde => Imidazole-4-acetate. Imidazole-4-acetaldehyde + NAD+ + H2O <=> Imidazole-4-acetate + NADH + H+ (R04065, EC 1.2.1.3). Catalysed by aldehyde dehydrogenase (NAD+): HY78_17495, HY78_15620, HY78_21515, HY78_26190.

Modules complete in this genome:
  Histidine biosynthesis, PRPP => histidine (M00026)
